One subsystem of P2_A3 (Mvgnu/glyclact), a genome-scale metabolic model of an organism or community that the file does not name: 4 reactions and 4 genes.
The model file names no subsystems; reactions are grouped by the subsystem or pathway that their identifiers have in BiGG, VMH, KEGG or MetaCyc, so a group may be only a fragment of its pathway.

1. ALAS
   Glycine + H+ + Succinyl-CoA ⇌ 5-Amino-4-oxopentanoate + CO2 + Coenzyme A  (cytosol)

2. Betaine-aldehyde dehydrogenase, EC 1.2.1.8
   Betaine aldehyde + H2O + Nicotinamide adenine dinucleotide → Glycine betaine + 2 H+ + Nicotinamide adenine dinucleotide - reduced  (cytosol)
   Genes: JCDJINHA_00837 or JCDJINHA_02896

3. L-cysteine, EC 4.2.1.22, 4.4.1.1
   Hydrogen sulfide + L-Serine ⇌ L-Cysteine + H2O  (cytosol)
   Genes: JCDJINHA_02247

4. DABAAT, EC 2.6.1.76
   L-2,4-Diaminobutanoate + 2-Oxoglutarate + H+ → L-Aspartate 4-semialdehyde + L-Glutamate  (cytosol)
   Genes: JCDJINHA_00576

Genes: JCDJINHA_00837, JCDJINHA_02896, JCDJINHA_02247, JCDJINHA_00576

Subsystem: Glycine, serine and threonine metabolism